Galactose metabolism in Prevotella corporis DSM 18810 = JCM 8529
Subsystem of Prevotella_corporis_DSM_18810 (opencobra/cobratoolbox), a genome-scale metabolic model of Prevotella corporis DSM 18810 = JCM 8529. It holds 3 reactions and 3 genes.

reaction | equation | compartment | EC | gene rule | PMID
DDPGALA: 2-dehydro-3-deoxy-6-phosphogalactonate aldolase | 2-Dehydro-3-deoxy-D-galactonate 6-phosphate <=> pyruvate + Glyceraldehyde 3-phosphate | cytosol | 4.1.2.21, 4.1.2.55 | g.207237.CDS.792 | -
GALU: UTP-glucose-1-phosphate uridylyltransferase | H+ + UTP + D-Glucose 1-phosphate <=> Diphosphate + UDPglucose | cytosol | - | unknown gene | -
UDPG4E: UDPglucose 4-epimerase | UDPglucose <=> UDP-D-galactose(2-) | cytosol | 5.1.3.2 | g.207237.CDS.1440 or g.207237.CDS.1878 | -